# De Novo Triacylglycerol Biosynthesis TG(18:0/18:2(9Z,12Z)/20:4(8Z,11Z,14Z,17Z)) (SMP0086080, PW087099)

Organism: Caenorhabditis elegans
Category: Metabolic

## Summary
A triglyceride (TG, triacylglycerol, TAG, or triacylglyceride) is an ester derived from glycerol and three fatty acids. Triglycerides are the main constituents of body fat in humans and other animals, as well as vegetable fat (Wikipedia). De novo biosynthesis of triglycerides is also known as the phosphatidic acid pathway. All membrane-localized enzymes are coloured dark green in the image. First, dihydroxyacetone phosphate (or glycerone phosphate) from glycolysis is used by the cytoplasmic enzyme glycerol-3-phosphate dehydrogenase [NAD(+)] to synthesize sn-glycerol 3-phosphate. Second, the mitochondrial outer membrane enzyme glycerol-3-phosphate acyltransferase esterifies an acyl-group to the sn-1 position of sn-glycerol 3-phosphate to form 1-acyl-sn-glycerol 3-phosphate (lysophosphatidic acid or LPA). The next three steps are localized to the endoplasmic reticulum membrane. The enzyme 1-acyl-sn-glycerol-3-phosphate acyltransferase converts LPA into phosphatidic acid (1,2-diacyl-sn-glycerol 3-phosphate) by esterifying an acyl-group to the sn-2 position of the glycerol backbone. Next, phosphatidate phosphatase catalyzes the conversion of phosphatidic acid into diacylglycerol. Last, the enzyme diacylglycerol O-acyltransferase synthesizes triacylglycerol from diacylglycerol and a fatty acyl-CoA.

## Reactions
1. NADH + Dihydroxyacetone phosphate + Hydrogen Ion => NAD + Glycerol 3-phosphate; catalysed by Glycerol-3-phosphate dehydrogenase [NAD(+)], cytoplasmic (gpdh-2)
2. Stearoyl-CoA + Glycerol 3-phosphate => Coenzyme A + LPA(18:0/0:0); catalysed by Probable glycerol-3-phosphate acyltransferase, mitochondrial (acl-6)
3. Transport: LPA(18:0/0:0) [Mitochondrial Outer Membrane] => LPA(18:0/0:0) [Endoplasmic Reticulum Membrane]
4. Linoleoyl-CoA + LPA(18:0/0:0) => Coenzyme A + PA(18:0/18:2(9Z,12Z)); catalysed by Putative 1-acyl-sn-glycerol-3-phosphate acyltransferase acl-1 (acl-1)
5. Water + PA(18:0/18:2(9Z,12Z)) => DG(18:0/18:2(9Z,12Z)/0:0) + Phosphate; catalysed by LiPIN (Mammalian lipodystrophy associated) homolog (lpin-1)
6. DG(18:0/18:2(9Z,12Z)/0:0) + Eicosatetraenoyl-CoA => Coenzyme A + TG(18:0/18:2(9Z,12Z)/20:4(8Z,11Z,14Z,17Z)); catalysed by O-acyltransferase (mboa-2)

## Linked pathways
Glycolysis via Dihydroxyacetone phosphate

## Proteins
Probable glycerol-3-phosphate dehydrogenase 2 (gpdh-2, P34517); O-acyltransferase (mboa-2, Q9NCE1); LiPIN (Mammalian lipodystrophy associated) homolog (lpin-1, Q9XXT5); Putative 1-acyl-sn-glycerol-3-phosphate acyltransferase acl-1 (acl-1, Q93841); Probable glycerol-3-phosphate acyltransferase, mitochondrial (acl-6, Q22949)

## Metabolites
Coenzyme A; DG(18:0/18:2(9Z,12Z)/0:0); Dihydroxyacetone phosphate; Eicosatetraenoyl-CoA; Glycerol 3-phosphate; Hydrogen Ion; LPA(18:0/0:0); Linoleoyl-CoA; NAD; NADH; PA(18:0/18:2(9Z,12Z)); Phosphate; Stearoyl-CoA; TG(18:0/18:2(9Z,12Z)/20:4(8Z,11Z,14Z,17Z)); Water